One subsystem of Gut microbiome atlas model msp_0093, a genome-scale metabolic model of [Clostridium] sp. CAG:62 (metagenomic species pangenome msp_0093): 6 reactions.
The model file names no subsystems; reactions are grouped by the subsystem or pathway that their identifiers have in BiGG, VMH, KEGG or MetaCyc, so a group may be only a fragment of its pathway.

1. ATP:D-glucose 6-phosphotransferase, EC 2.7.1.1, 2.7.1.2
   ATP + D-Glucose → ADP + D-glucose-6-phosphate  (cytosol)

2. 1D-myo-Inositol 3-phosphate phosphahydrolase, EC 3.1.3.25
   H2O + Inositol 3-phosphate → Phosphate + H+ + L-Inositol  (cytosol)

3. dTTP:alpha-D-glucose-1-phosphate thymidylyltransferase, EC 2.7.7.24, 2.7.7.33
   Glucose-1-phosphate + TTP ⇌ PPi + dTDPglucose  (cytosol)

4. dTDPglucose 4,6-hydro-lyase, EC 4.2.1.46
   dTDPglucose → H2O + dTDP-4-oxo-6-deoxy-D-glucose  (cytosol)

5. dTDP-4-dehydro-6-deoxy-D-glucose 3,5-epimerase, EC 5.1.3.13
   dTDP-4-oxo-6-deoxy-D-glucose ⇌ dTDP-4-oxo-L-rhamnose  (cytosol)

6. dTDP-6-deoxy-L-mannose:NADP+ 4-oxidoreductase, EC 1.1.1.133
   NADPH + H+ + dTDP-4-oxo-L-rhamnose → NADP + dTDP-rhamnose  (cytosol)

Subsystem: Streptomycin biosynthesis